# Cardiolipin Biosynthesis CL(20:4(5Z,8Z,11Z,14Z)/18:1(9Z)/18:1(9Z)/16:0) (SMP0240933)

Organism: Homo sapiens
Category: Metabolite Pathway / Metabolic

## Summary
Cardiolipin (CL) is an important component of the inner mitochondrial membrane where it constitutes about 20% of the total lipid composition. It is essential for the optimal function of numerous enzymes that are involved in mitochondrial energy metabolism (Wikipedia). Cardiolipin biosynthesis occurs mainly in the mitochondria, but there also exists an alternative synthesis route for CDP-diacylglycerol that takes place in the endoplasmic reticulum. This second route may supplement this pathway. All membrane-localized enzymes are coloured dark green in the image. First, dihydroxyacetone phosphate (or glycerone phosphate) from glycolysis is used by the cytosolic enzyme glycerol-3-phosphate dehydrogenase [NAD(+)] to synthesize sn-glycerol 3-phosphate. Second, the mitochondrial outer membrane enzyme glycerol-3-phosphate acyltransferase esterifies an acyl-group to the sn-1 position of sn-glycerol 3-phosphate to form 1-acyl-sn-glycerol 3-phosphate (lysophosphatidic acid or LPA). Third, the enzyme 1-acyl-sn-glycerol-3-phosphate acyltransferase converts LPA into phosphatidic acid (PA or 1,2-diacyl-sn-glycerol 3-phosphate) by esterifying an acyl-group to the sn-2 position of the glycerol backbone. PA is then transferred to the inner mitochondrial membrane to continue cardiolipin synthesis. Fourth, magnesium-dependent phosphatidate cytidylyltransferase catalyzes the conversion of PA into CDP-diacylglycerol. Fifth, CDP-diacylglycerol--glycerol-3-phosphate 3-phosphatidyltransferase synthesizes phosphatidylglycerophosphate (PGP). Sixth, phosphatidylglycerophosphatase and protein-tyrosine phosphatase dephosphorylates PGP to form phosphatidylglycerol (PG). Last, cardiolipin synthase catalyzes the synthesis of cardiolipin by transferring a phosphatidyl group from a second CDP-diacylglycerol to PG. It requires a divalent metal cation cofactor.

## Proteins
Glycerol-3-phosphate dehydrogenase [NAD(+)], cytoplasmic (GPD1, P21695); 1-Acyl-sn-glycerol-3-phosphate acyltransferase epsilon (AGPAT5, Q9NUQ2); Phosphatidate cytidylyltransferase 2 (CDS2, O95674); CDP-diacylglycerol--glycerol-3-phosphate 3-phosphatidyltransferase, mitochondrial (PGS1, Q32NB8); Phosphatidylglycerophosphatase and protein-tyrosine phosphatase 1 (PTPMT1, Q8WUK0); Cardiolipin synthase (CRLS1, Q9UJA2); Glycerol-3-phosphate acyltransferase

## Genes in the diagram
GPAM

## Metabolites
Arachidonyl-CoA; CDP-DG(18:1(9Z)/16:0); CDP-DG(20:4(5Z,8Z,11Z,14Z)/18:1(9Z)); Coenzyme A; Cytidine monophosphate; Cytidine triphosphate; Dihydroxyacetone phosphate; Glycerol 3-phosphate; Hydrogen Ion; LysoPA(20:4(5Z,8Z,11Z,14Z)/0:0); NAD; NADH; Oleoyl-CoA; PA(20:4(5Z,8Z,11Z,14Z)/18:1(9Z)); PG(16:0/16:0); PGP(20:4(5Z,8Z,11Z,14Z)/18:1(9Z)); Phosphate; Pyrophosphate; Water

## Reactions among these elements
1. Dihydroxyacetone phosphate + NADH => Glycerol 3-phosphate + NAD; enzyme: Glycerol-3-phosphate dehydrogenase [NAD(+)], cytoplasmic (GPD1)
2. Arachidonyl-CoA + Glycerol 3-phosphate => Coenzyme A + LysoPA(20:4(5Z,8Z,11Z,14Z)/0:0); enzyme: Glycerol-3-phosphate acyltransferase (GPAM)
3. LysoPA(20:4(5Z,8Z,11Z,14Z)/0:0) + Oleoyl-CoA => PA(20:4(5Z,8Z,11Z,14Z)/18:1(9Z)) + Coenzyme A; enzyme: 1-Acyl-sn-glycerol-3-phosphate acyltransferase epsilon (AGPAT5)
4. Cytidine triphosphate + PA(20:4(5Z,8Z,11Z,14Z)/18:1(9Z)) => Pyrophosphate + CDP-DG(20:4(5Z,8Z,11Z,14Z)/18:1(9Z)); enzyme: Phosphatidate cytidylyltransferase 2 (CDS2)
5. CDP-DG(20:4(5Z,8Z,11Z,14Z)/18:1(9Z)) + Glycerol 3-phosphate => PGP(20:4(5Z,8Z,11Z,14Z)/18:1(9Z)) + Cytidine monophosphate; enzyme: CDP-diacylglycerol--glycerol-3-phosphate 3-phosphatidyltransferase, mitochondrial (PGS1)

## References
PMID 16678169, PMID 21173190, PMID 22409430, PMID 18238778, PMID 24549054, PMID 7772607, PMID 14702039, PMID 17974005